One subsystem of Nostoc-punctiforme (paromita98/RECONSTRUCTION-OF-GENOME-SCALE-METABOLIC-MODEL), a genome-scale metabolic model of Nostoc punctiforme: 6 reactions and 1 gene.

1. 4-Coumarate:CoA ligase (AMP-forming), EC 6.2.1.12
   ATP + CoA + 4-Coumarate -> PPi + H+ + AMP + 4-Coumaroyl-CoA  (cytosol)

2. Caffeate:CoA ligase (AMP-forming), EC 6.2.1.12
   ATP + CoA + Caffeate -> PPi + H+ + AMP + Caffeoyl-CoA  (cytosol)

3. Ferulate:CoA ligase (AMP-forming), EC 6.2.1.34
   ATP + CoA + Ferulate -> PPi + H+ + AMP + Feruloyl-CoA  (cytosol)
   Genes: NC_010628_1_2510870_2509419

4. Sinapate:CoA ligase (AMP-forming), EC 6.2.1.12
   ATP + CoA + Sinapate -> PPi + H+ + AMP + Sinapoyl-CoA  (cytosol)

5. trans-Cinnamate:CoA ligase (AMP-forming), EC 6.2.1.12
   ATP + CoA + (E)-Cinnamate -> PPi + H+ + AMP + Cinnamoyl-CoA  (cytosol)

6. 4-coumarate:CoA ligase (AMP-forming), EC 6.2.1.12
   ATP + CoA + 5-Hydroxyferulate -> PPi + AMP + 5-Hydroxyferuloyl-CoA  (cytosol)

Subsystem: caffeoylglucarate biosynthesis